One subsystem of Lactobacillus buchneri ATCC 11577 (Tjmoutinho/Lactobacillus), a genome-scale metabolic model of Lentilactobacillus buchneri ATCC 11577: 11 reactions and 8 genes.
The model file names no subsystems; reactions are grouped by the subsystem or pathway that their identifiers have in BiGG, VMH, KEGG or MetaCyc, so a group may be only a fragment of its pathway.

reaction | equation | compartment | EC | gene rule | PMID
2-amino-4-hydroxy-6-hydroxymethyl-7,8-dihydropteridine-diphosphate:4-aminobenzoate 2-amino-4-hydroxydihydropteridine-6-methenyltransferase | ABEE + 2-Amino-4-hydroxy-6-hydroxymethyl-7-8-dihydropteridinediphosphate -> PPi + H+ + Dihydropteroate | cytosol | 2.5.1.15 | 525318_._3_._peg_._2136 or 525318_._3_._peg_._1064 | -
2-amino-4-hydroxy-6-hydroxymethyl-7,8-dihydropteridine:4-aminobenzoate 2-amino-4-hydroxydihydropteridine-6-methenyltransferase | ABEE + 6-hydroxymethyl dihydropterin <-> H2O + Dihydropteroate | cytosol | 2.5.1.15 | 525318_._3_._peg_._2136 or 525318_._3_._peg_._1064 | -
7,8-dihydropteroate:L-glutamate ligase (ADP-forming) | ATP + L-Glutamate + Dihydropteroate -> ADP + Phosphate + H+ + Dihydrofolate | cytosol | 6.3.2.12, 6.3.2.17 | (525318_._3_._peg_._1875 or 525318_._3_._peg_._2135) and (525318_._3_._peg_._1875 or 525318_._3_._peg_._2135) | -
chorismate:L-glutamine aminotransferase | L-Glutamine + Chorismate <-> L-Glutamate + ADC | cytosol | 2.6.1.85 | 525318_._3_._peg_._886 | -
Tetrahydrofolate:L-glutamate gamma-ligase (ADP-forming) | ATP + L-Glutamate + Tetrahydrofolate -> ADP + Phosphate + H+ + THF-L-glutamate | cytosol | 6.3.2.17 | (525318_._3_._peg_._1875 or 525318_._3_._peg_._2135) and (525318_._3_._peg_._1875 or 525318_._3_._peg_._2135) | -
GTP 8,9-hydrolase | H2O + GTP -> Formamidopyrimidine nucleoside triphosphate | cytosol | 3.5.4.16 | 525318_._3_._peg_._2134 | -
formamidopyrimidine nucleoside triphosphate amidohydrolase | H2O + Formamidopyrimidine nucleoside triphosphate <-> Formate + H+ + 2,5-Diaminopyrimidine nucleoside triphosphate | cytosol | 3.5.4.16 | 525318_._3_._peg_._2134 | -
2,5-Diaminopyrimidine nucleoside triphosphate mutase | 2,5-Diaminopyrimidine nucleoside triphosphate <-> 2,5-Diamino-6-(5'-triphosphoryl-3',4'-trihydroxy-2'-oxopentyl)- amino-4-oxopyrimidine | cytosol | 3.5.4.16 | 525318_._3_._peg_._2134 | -
2-Amino-4-hydroxy-6-(erythro-1,2,3-trihydroxypropyl) dihydropteridine triphosphate hydrolase | 2,5-Diamino-6-(5'-triphosphoryl-3',4'-trihydroxy-2'-oxopentyl)- amino-4-oxopyrimidine -> H2O + 7,8-Dihydroneopterin 3'-triphosphate | cytosol | 3.5.4.16 | 525318_._3_._peg_._2134 | -
2-Amino-4-hydroxy-6-(erythro-1,2,3-trihydroxypropyl) dihydropteridine triphosphate phosphohydrolase (alkaline optimum) | 3 H2O + 7,8-Dihydroneopterin 3'-triphosphate -> 3 Phosphate + 3 H+ + Dihydroneopterin | cytosol | 3.1.3.1 | 525318_._3_._peg_._244 | -
2-amino-4-hydroxy-6-(D-erythro-1,2,3-trihydroxypropyl)-7,8-dihydropteridine glycolaldehyde-lyase | Dihydroneopterin <-> Glycolaldehyde + 6-hydroxymethyl dihydropterin | cytosol | 4.1.2.25 | 525318_._3_._peg_._2133 | -

Subsystem: Folate biosynthesis